# De Novo Triacylglycerol Biosynthesis TG(15:0/16:0/20:4(5Z,8Z,11Z,14Z)) (SMP0016180, PW017055)

Organism: Homo sapiens
Category: Metabolic

## Summary
A triglyceride (TG, triacylglycerol, TAG, or triacylglyceride) is an ester derived from glycerol and three fatty acids. Triglycerides are the main constituents of body fat in humans and other animals, as well as vegetable fat. They are also present in the blood to enable the bidirectional transference of adipose fat and blood glucose from the liver, and are a major component of human skin oils. (Wikipedia) De novo biosynthesis of triglycerides is also known as the phosphatidic acid pathway, and it is mainly associated with the liver and adipose tissue. All membrane-localized enzymes are coloured dark green in the image. First, dihydroxyacetone phosphate (or glycerone phosphate) from glycolysis is used by the cytosolic enzyme glycerol-3-phosphate dehydrogenase [NAD(+)] to synthesize sn-glycerol 3-phosphate. Second, the mitochondrial outer membrane enzyme glycerol-3-phosphate acyltransferase esterifies an acyl-group to the sn-1 position of sn-glycerol 3-phosphate to form 1-acyl-sn-glycerol 3-phosphate (lysophosphatidic acid or LPA). The next three steps are localized to the endoplasmic reticulum membrane. The enzyme 1-acyl-sn-glycerol-3-phosphate acyltransferase converts LPA into phosphatidic acid (1,2-diacyl-sn-glycerol 3-phosphate) by esterifying an acyl-group to the sn-2 position of the glycerol backbone. Next, magnesium-dependent phosphatidate phosphatase catalyzes the conversion of phosphatidic acid into diacylglycerol. Last, the enzyme diacylglycerol O-acyltransferase synthesizes triacylglycerol from diacylglycerol and a fatty acyl-CoA.

## Reactions
1. NADH + Dihydroxyacetone phosphate + Hydrogen Ion => NAD + Glycerol 3-phosphate; catalyst: Glycerol-3-phosphate dehydrogenase [NAD(+)], cytoplasmic (GPD1)
2. Pentadecanoyl-CoA + Glycerol 3-phosphate => Coenzyme A + LPA(15:0/0:0); catalyst: Glycerol-3-phosphate acyltransferase 1, mitochondrial (GPAM)
3. Palmityl-CoA + LPA(15:0/0:0) => Coenzyme A + PA(15:0/16:0); catalyst: 1-acyl-sn-glycerol-3-phosphate acyltransferase alpha (AGPAT1)
4. Water + PA(15:0/16:0) => DG(15:0/16:0/0:0) + Phosphate; catalyst: Phosphatidate phosphatase LPIN1 (LPIN1)
5. DG(15:0/16:0/0:0) + Arachidonyl-CoA => Coenzyme A + TG(15:0/16:0/20:4(5Z,8Z,11Z,14Z))[iso6]; catalyst: Diacylglycerol O-acyltransferase 1 (DGAT1)

## Linked pathways
Glycolysis via Dihydroxyacetone phosphate

## Proteins
Glycerol-3-phosphate acyltransferase 1, mitochondrial (GPAM, Q9HCL2); Glycerol-3-phosphate dehydrogenase [NAD(+)], cytoplasmic (GPD1, P21695); 1-acyl-sn-glycerol-3-phosphate acyltransferase alpha (AGPAT1, Q99943); Diacylglycerol O-acyltransferase 1 (DGAT1, O75907); Phosphatidate phosphatase LPIN1 (LPIN1, Q14693)

## Metabolites
Arachidonyl-CoA; Coenzyme A; DG(15:0/16:0/0:0); Dihydroxyacetone phosphate; Glycerol 3-phosphate; Hydrogen Ion; LPA(15:0/0:0); NAD; NADH; PA(15:0/16:0); Palmityl-CoA; Pentadecanoyl-CoA; Phosphate; TG(15:0/16:0/20:4(5Z,8Z,11Z,14Z))[iso6]; Water

## References
PMID 18238778, PMID 21873652, PMID 16214399, PMID 8944226, PMID 24549054, PMID 7772607, PMID 14702039, PMID 17974005